AGORA2 Lactobacillus jensenii SJ 7A US: Terpenoid backbone biosynthesis
Organism: Lactobacillus jensenii SJ 7A US
8 reactions and 5 genes.
Reactions are grouped by the subsystem they have in other AGORA2 strains.

1. 1-deoxy-D-xylulose 5-phosphate synthase, EC 4.1.3.37
   Glyceraldehyde 3-phosphate + H+ + Pyruvate -> CO2 + 1-deoxy-D-xylulose 5-phosphate  (cytoplasm)
   Genes: 575607.3.804.peg

2. geranylgeranyltranstransferase, EC 2.5.1.81
   2-trans,6-trans,10-trans-geranylgeranyl diphosphate(3-) + Isopentenyl diphosphate -> all-trans-Pentaprenyl diphosphate + Diphosphate  (cytoplasm)
   Genes: HMPREF0527_RS01915

3. trans-pentaprenyltranstransferase, EC 2.5.1.90
   Isopentenyl diphosphate + all-trans-Pentaprenyl diphosphate -> all-trans-Hexaprenyl diphosphate + Diphosphate  (cytoplasm)
   Genes: HMPREF0527_RS01915

4. trans-hexaprenyltranstransferase, EC 2.5.1.30
   all-trans-Hexaprenyl diphosphate + Isopentenyl diphosphate -> all-trans-Heptaprenyl diphosphate + Diphosphate  (cytoplasm)
   Genes: HMPREF0527_RS01915 and unknown gene

5. all-trans-Heptaprenyltransferase, EC 2.5.1.90
   all-trans-Heptaprenyl diphosphate + Isopentenyl diphosphate -> all-trans-Octaprenyl diphosphate + Diphosphate  (cytoplasm)

6. dimethylallyl-diphosphate:leachianone-G 2-dimethylallyltransferase
   Dimethylallyl diphosphate + Leachianone G <-> Diphosphate + Sophoraflavanone G  (cytoplasm)
   Genes: HMPREF0527_RS07820

7. dimethylallyl-diphosphate:naringenin 8-dimethylallyltransferase
   Dimethylallyl diphosphate + Naringenin <-> Flavaprenin + Diphosphate  (cytoplasm)
   Genes: BUE77_RS02565

8. S-prenyl-L-cysteine:oxygen oxidoreductase
   H2O + O2 + Prenyl-L-cysteine -> L-cysteine + Hydrogen peroxide + Prenal  (cytoplasm)
   Genes: msrA

Genes: 575607.3.804.peg, HMPREF0527_RS01915, HMPREF0527_RS07820, BUE77_RS02565, msrA